Alanine and Aspartate Metabolism in Mycobacterium tuberculosis H37Rv
Subsystem of Published model iNJ661, a genome-scale metabolic model of Mycobacterium tuberculosis H37Rv. It holds 6 reactions and 6 genes.
The model file names no subsystems; reactions are grouped by the subsystem or pathway that their identifiers have in BiGG, VMH, KEGG or MetaCyc, so a group may be only a fragment of its pathway.

1. alanine racemase (ALAR), EC 5.1.1.1
   L-Alanine ⇌ D-Alanine  (cytosol)
   Genes: alr

2. L-alanine transaminase (ALATA_L), EC 2.6.1.2
   2-Oxoglutarate + L-Alanine ⇌ L-Glutamate + Pyruvate  (cytosol)

3. aspartate transaminase (ASPTA), EC 2.6.1.1
   2-Oxoglutarate + L-Aspartate ⇌ L-Glutamate + Oxaloacetate  (cytosol)
   Genes: aspB or aspC

4. L-asparaginase (ASNN), EC 3.5.1.1, 3.5.1.38, 3.5.5.4
   L-Asparagine + H2O → L-Aspartate + Ammonium  (cytosol)
   Genes: ansA

5. asparagine synthase (glutamine-hydrolysing) (ASNS1), EC 6.3.5.4
   L-Aspartate + ATP + L-Glutamine + H2O → AMP + L-Asparagine + L-Glutamate + H+ + Diphosphate  (cytosol)
   Genes: asnB

6. L-aspartate oxidase (ASPO1), EC 1.4.3.16, 1.4.3.2
   L-Aspartate + H2O + O2 → Hydrogen peroxide + Ammonium + Oxaloacetate  (cytosol)
   Genes: nadB